Exchange/demand reaction in Bacillus thuringiensis serovar pondicheriensis BGSC 4BA1
Subsystem of AGORA2 Bacillus thuringiensis serovar pondicheriensis BGSC 4BA1, a genome-scale metabolic model of Bacillus thuringiensis serovar pondicheriensis BGSC 4BA1, version 2.01. It holds 185 reactions and 129 genes.

- ATP + H2O → ADP + H+ + phosphate in the cytosol. Demand for ATP, Cytosolic, no gene assigned.
- → DNA replication in the cytosol. DNA replication, encoded by (BTHUR0010_RS26395 or BTHUR0010_RS12815) and BTHUR0010_RS22370 and BTHUR0010_RS18520 and unknown gene and BTHUR0010_RS19595 and unknown gene and (BTHUR0010_RS29785 or BTHUR0010_RS31280 or BTHUR0010_RS20790) and BTHUR0010_RS18625 and (BTHUR0010_RS17525 or BTHUR0010_RS27745) and BTHUR0010_RS26375 and BTHUR0010_RS01575 and BTHUR0010_RS26380 and BTHUR0010_RS00340 and (BTHUR0010_RS29260 or BTHUR0010_RS00030) and BTHUR0010_RS18445 and (BTHUR0010_RS26400 or BTHUR0010_RS13055) and (BTHUR0010_RS17520 or BTHUR0010_RS27740) and BTHUR0010_RS01580 and BTHUR0010_RS20950 and BTHUR0010_RS19605 and (BTHUR0010_RS17930 or BTHUR0010_RS11270 or BTHUR0010_RS07265) and BTHUR0010_RS22240 and (BTHUR0010_RS26480 or BTHUR0010_RS10360).
- → Protein biosynthesis in the cytosol. Protein biosynthesis, encoded by BTHUR0010_RS25860 and BTHUR0010_RS00100 and BTHUR0010_RS00550 and BTHUR0010_RS18905 and (BTHUR0010_RS26020 or BTHUR0010_RS10385) and (BTHUR0010_RS32350 or BTHUR0010_RS05610 or BTHUR0010_RS15105) and BTHUR0010_RS21545 and (BTHUR0010_RS21340 or BTHUR0010_RS10430) and BTHUR0010_RS00565 and (BTHUR0010_RS11320 or BTHUR0010_RS22230) and BTHUR0010_RS22660 and BTHUR0010_RS22220 and BTHUR0010_RS21270 and BTHUR0010_RS00415 and BTHUR0010_RS01660 and BTHUR0010_RS00600 and BTHUR0010_RS00685 and BTHUR0010_RS26485 and (BTHUR0010_RS18615 or BTHUR0010_RS16825) and BTHUR0010_RS00555 and BTHUR0010_RS00570 and BTHUR0010_RS01655 and (BTHUR0010_RS21045 or BTHUR0010_RS00440 or BTHUR0010_RS20655) and BTHUR0010_RS00470 and BTHUR0010_RS00575 and BTHUR0010_RS22140 and BTHUR0010_RS22145 and BTHUR0010_RS01650 and BTHUR0010_RS00305 and BTHUR0010_RS00170 and BTHUR0010_RS00645 and BTHUR0010_RS22150 and BTHUR0010_RS00495 and BTHUR0010_RS26475 and BTHUR0010_RS00590 and BTHUR0010_RS00540 and BTHUR0010_RS21620 and unknown gene and BTHUR0010_RS26500 and BTHUR0010_RS18415 and BTHUR0010_RS00515 and BTHUR0010_RS21345 and BTHUR0010_RS00545 and unknown gene and BTHUR0010_RS23100 and BTHUR0010_RS00580 and BTHUR0010_RS21555 and BTHUR0010_RS20945 and BTHUR0010_RS00465 and BTHUR0010_RS00520 and BTHUR0010_RS00610 and unknown gene and (BTHUR0010_RS18765 or BTHUR0010_RS10410) and BTHUR0010_RS00500 and BTHUR0010_RS00605 and BTHUR0010_RS20875 and BTHUR0010_RS18320 and BTHUR0010_RS18500 and BTHUR0010_RS00530 and BTHUR0010_RS18480 and BTHUR0010_RS00615 and BTHUR0010_RS00640 and BTHUR0010_RS00595 and BTHUR0010_RS00585 and BTHUR0010_RS00070 and BTHUR0010_RS22215 and BTHUR0010_RS00690 and BTHUR0010_RS00650 and BTHUR0010_RS00460 and BTHUR0010_RS00660 and BTHUR0010_RS18570 and BTHUR0010_RS26405 and BTHUR0010_RS00560 and BTHUR0010_RS00405 and BTHUR0010_RS00525 and (BTHUR0010_RS24530 or BTHUR0010_RS22675) and BTHUR0010_RS00535.
- → RNA transcription in the cytosol. RNA transcription, encoded by (BTHUR0010_RS26540 or BTHUR0010_RS10520) and BTHUR0010_RS26410 and BTHUR0010_RS18485 and unknown genes and BTHUR0010_RS18360 and BTHUR0010_RS18525 and BTHUR0010_RS00480 and BTHUR0010_RS26535 and BTHUR0010_RS00655 and BTHUR0010_RS07395 and BTHUR0010_RS00485 and (BTHUR0010_RS31290 or BTHUR0010_RS27990 or BTHUR0010_RS20785).
Boundary reactions, cytosol, leaves the system: 4-Hydroxy-benzyl alcohol; 5-deoxyribose; 5-Methylthio-D-ribose; S-Adenosyl-4-methylthio-2-oxobutanoate; Hydroquinone; Sodium; Biotin; 5-Deoxyadenosine; [ThiS protein].
Boundary reactions, cytosol, both ways: 4,5-dihydroxy-2,3-pentanedione; Produced biomass; Peptidoglycan polymer (n-1 subunits); Sulfur; Thiocarboxy-[ThiS protein].
Boundary reactions, extracellular space, both ways: 1,2-Diacyl-sn-glycerol (dioctadecanoyl, n-C18:0); 2-Hydroxyphenylacetate; 4-Aminobutanoate; 5-Aminosalicylic Acid (Mesalamine); 5-Fluorouracil; 7-Aminoclonazepam; L-cysteate(1-); Tyr-194 of apo-glycogenin protein (primer for glycogen synthesis); Acetate; N-Acetyl-5-Aminosalicylic Acid; Acetoacetate; Acetaldehyde; N-acetyl-D-glucosamine; N-Acetylisoniazid; (R)-Acetoin; Adenosine; Adenosylcobalamin; 2-Oxoglutarate; L-alanine; L-alanyl-L-aspartate; L-alanyl-L-glutamine; L-alanyl-L-glutamate; L-alanylglycine; L-alanyl-L-histidine; L-alanyl-L-leucine; L-alanyl-L-threonine; 7-Amino Nitrozepam; Arbutin; L-arginine; Arsenobetaine; arsenite; arsenate; L-aspartate; (R)-3-hydroxybutyrate; Biotin; Butyrate; butanesulfonate; benzoate; Benzamide; calcium(2+); Cadmium; cellobiose; L-cysteinylglycine; Chloramphenicol; Choline; Citrate; Chloride; Carbon dioxide; Co2+; crotonobetaine; Cu2+; Cytidine; Clonazepam; 2-deoxyadenosine; Deoxycytidine; Dextrin; Gemcitabine; 2,2-Difluorodeoxyuridine; Deoxyguanosine; Deoxyinosine; 2-deoxy-D-ribose; Deoxyuridine; ethanesulfonate; Ethanol; 5-Fluorocytosine; Fe2+; Fe3+; Ferrichrome; Formate; D-Fructose; galactitol; D-Glucosamine; gamma-butyrobetaine; glycolaldehyde; D-glucose; D-gluconate; L-glutamine; L-glutamate; Glycyl-L-asparagine; Glycyl-L-aspartate; glycine betaine; Glycerol; Glycerol 3-phosphate; Gly-Cys; Glycyl-L-glutamine; Glycyl-L-glutamate; glycogen, structure 2 (glycogenin-1,6-{7[1,4-Glc], 4[1,4-Glc]}); glycogen, structure 4 (glycogenin-1,6-{2[1,4-Glc], [1,4-Glc]}); glycogen, structure 5 (glycogenin-2[1,4-Glc]); Glycylleucine; Glycyl-L-methionine; Glycylphenylalanine; Glycylproline; Glycyl-L-tyrosine; proton; Water; hexanesulfonate; Hg2+; L-histidine; Hypoxanthine; L-isoleucine; Inosine; Isethionic acid; Isoniazid; potassium; L-lactate; L-leucine; L-lysine; Maltose; Maltohexaose; maltotriose; D-Mannose; methanol; D-Methionine; L-methionine; L-methionyl-L-alanine; L-methionine-R-sulfoxide; L-Methionine Sulfoxide; magnesium; Mn2+; D-Mannitol; Molybdate; 3-(n-Morpholino)Propanesulfonic Acid; Menaquinone 8; methanesulfonate; Sodium; Nicotinate; Nitrosochloramphenicol; Ammonium; NMN; Nitrite; Nitrate; Nitrazepam, Benzalin, Neozepam; O2; Ornithine; oxalate(2-); Lead; Protoheme; hydrogenphosphate; Pimelate; (R)-Pantothenate; Diphosphate; L-proline; Putrescine; R406; R788 (Fostamatinib); D-ribose; Riboflavin; Salicin; D-glucitol.
Boundary reactions, extracellular space, both ways: L-serine; sulfate; Spermidine; starch, structure 1 (1,6-{7[1,4-Glc], 4[1,4-Glc]}); starch, structure 2 (1,6-{2[1,4-Glc], [1,4-Glc]}); Succinate; Sucrose; sulfoacetate; Taurine; Thiamin; Thymidine; Trehalose; uracil; Uridine; L-valine; Xanthine; Zinc.